Fructose and mannose metabolism in Lacticaseibacillus rhamnosus GG
Subsystem of KBase model GCF_000026505.1, a genome-scale metabolic model of Lacticaseibacillus rhamnosus GG. It holds 8 reactions and 17 genes.
The model file names no subsystems; reactions are grouped by the subsystem or pathway that their identifiers have in BiGG, VMH, KEGG or MetaCyc, so a group may be only a fragment of its pathway.

- ATP + D-fructose-1-phosphate ⇌ ADP + H+ + D-fructose-1,6-bisphosphate in the cytosol. ATP:D-fructose-1-phosphate 6-phosphotransferase (EC 2.7.1.56), encoded by LGG_RS03130 and LGG_RS01630 and LGG_RS12650 and LGG_RS06505.
- NAD + Sorbitol 6-phosphate ⇌ NADH + H+ + D-fructose-6-phosphate in the cytosol. D-sorbitol-6-phosphate:NAD 2-oxidoreductase (EC 1.1.1.140), encoded by LGG_RS01635.
- D-fructose-1-phosphate ⇌ Glycerone-phosphate + D-Glyceraldehyde in the cytosol. D-Fructose 1-phosphate D-glyceraldehyde-3-phosphate-lyase (EC 4.1.2.13), encoded by LGG_RS01310 and LGG_RS13180 and LGG_RS01995 and LGG_RS02500 and LGG_RS00960.
- L-Rhamnulose 1-phosphate ⇌ Glycerone-phosphate + L-Lactaldehyde in the cytosol. L-Rhamnulose-1-phosphate lactaldehyde-lyase (EC 4.1.2.19), encoded by LGG_RS12845 and LGG_RS09560.
- L-Fucose ⇌ L-Fuculose in the cytosol. L-fucose aldose-ketose-isomerase (EC 5.3.1.25, 5.3.1.3), encoded by LGG_RS12840.
- L-Rhamnose ⇌ L-Rhamnulose in the cytosol. L-Rhamnose ketol-isomerase (EC 5.3.1.14), encoded by LGG_RS12850.
- ATP + L-Rhamnulose ⇌ ADP + H+ + L-Rhamnulose 1-phosphate in the cytosol. ATP:L-rhamnulose 1-phosphotransferase (EC 2.7.1.5), encoded by LGG_RS12835 and LGG_RS12860.
- D-mannose-6-phosphate ⇌ D-Mannose1-phosphate in the cytosol. D-Mannose 6-phosphate 1,6-phosphomutase (EC 5.4.2.8), encoded by LGG_RS04405.

Genes: LGG_RS03130, LGG_RS01630, LGG_RS12650, LGG_RS06505, LGG_RS12835, LGG_RS12860, LGG_RS01635, LGG_RS01310, LGG_RS13180, LGG_RS01995, LGG_RS02500, LGG_RS00960, LGG_RS12840, LGG_RS12850, LGG_RS12845, LGG_RS09560, LGG_RS04405